Purine and Pyrimidine Biosynthesis in an organism or community that the file does not name
Subsystem of iGC535_Chlorobenzene (cristalzucsd/Nitrosomonaseuropaea), a genome-scale metabolic model of an organism or community that the file does not name. It holds 23 reactions and 25 genes.
The model file names no subsystems; reactions are grouped by the subsystem or pathway that their identifiers have in BiGG, VMH, KEGG or MetaCyc, so a group may be only a fragment of its pathway.

reaction | equation | compartment | EC | gene rule | PMID
ADSS: Adenylosuccinate synthase | L-Aspartate + GTP + IMP → N6-(1,2-Dicarboxyethyl)-AMP + GDP + 2 H+ + Phosphate | cytosol | 6.3.4.4 | ALW85_RS06670 | -
ADSL1r: Adenylsuccinate lyase | N6-(1,2-Dicarboxyethyl)-AMP → AMP + Fumarate | cytosol | 4.3.2.2 | ALW85_RS10150 | -
ASPCT: Aspartate carbamoyltransferase | L-Aspartate + Carbamoyl phosphate → N-Carbamoyl-L-aspartate + H+ + Phosphate | cytosol | 2.1.3.2 | ALW85_RS08685 | -
DHORTS: Dihydroorotase | (S)-Dihydroorotate + H2O ⇌ N-Carbamoyl-L-aspartate + H+ | cytosol | 3.5.2.3 | ALW85_RS03805 and ALW85_RS08680 | -
CTPS2: CTP synthase (glutamine) | ATP + L-Glutamine + H2O + UTP → ADP + CTP + L-Glutamate + 2 H+ + Phosphate | cytosol | 6.3.4.2 | ALW85_RS05440 | -
DHORD5: Dihydroorotic acid (menaquinone-8) | (S)-Dihydroorotate + Menaquinone 8 → Menaquinol 8 + Orotate | cytosol | - | (ALW85_RS03570 and ALW85_RS03575) or (ALW85_RS05280 and ALW85_RS05295 and ALW85_RS05300) | -
ORPT: Orotate phosphoribosyltransferase | Orotidine 5'-phosphate + Diphosphate ⇌ Orotate + 5-Phospho-alpha-D-ribose 1-diphosphate | cytosol | 2.4.2.10 | ALW85_RS09025 | -
GLUPRT: Glutamine phosphoribosyldiphosphate amidotransferase | L-Glutamine + H2O + 5-Phospho-alpha-D-ribose 1-diphosphate → L-Glutamate + Diphosphate + 5-Phospho-beta-D-ribosylamine | cytosol | 2.4.2.14 | ALW85_RS03650 | -
PRAGSr: Phosphoribosylglycinamide synthase | ATP + Glycine + 5-Phospho-beta-D-ribosylamine → ADP + N1-(5-Phospho-D-ribosyl)glycinamide + H+ + Phosphate | cytosol | 6.3.4.13 | ALW85_RS04585 | -
GARFT: Phosphoribosylglycinamide formyltransferase | 10-Formyltetrahydrofolate + N1-(5-Phospho-D-ribosyl)glycinamide ⇌ N2-Formyl-N1-(5-phospho-D-ribosyl)glycinamide + H+ + 5,6,7,8-Tetrahydrofolate | cytosol | 2.1.2.2 | ALW85_RS00485 | -
PRFGS: Phosphoribosylformylglycinamidine synthase | ATP + N2-Formyl-N1-(5-phospho-D-ribosyl)glycinamide + L-Glutamine + H2O → ADP + 2-(Formamido)-N1-(5-phospho-D-ribosyl)acetamidine + L-Glutamate + H+ + Phosphate | cytosol | 6.3.5.3 | ALW85_RS00110 | -
PRAIS: Phosphoribosylaminoimidazole synthase | ATP + 2-(Formamido)-N1-(5-phospho-D-ribosyl)acetamidine → ADP + 5-amino-1-(5-phospho-D-ribosyl)imidazole + 2 H+ + Phosphate | cytosol | 6.3.3.1 | ALW85_RS00490 | -
AICART: Phosphoribosylaminoimidazolecarboxamide formyltransferase | 10-Formyltetrahydrofolate + 5-Amino-1-(5-Phospho-D-ribosyl)imidazole-4-carboxamide ⇌ 5-Formamido-1-(5-phospho-D-ribosyl)imidazole-4-carboxamide + 5,6,7,8-Tetrahydrofolate | cytosol | 2.1.2.3 | ALW85_RS04580 | -
IMPC: IMP cyclohydrolase | H2O + IMP ⇌ 5-Formamido-1-(5-phospho-D-ribosyl)imidazole-4-carboxamide | cytosol | 2.1.2.3, 3.5.4.10 | ALW85_RS04580 | -
IMPD: IMP dehydrogenase | H2O + IMP + NAD+ → H+ + NADH + Xanthosine 5'-phosphate | cytosol | 1.1.1.205 | ALW85_RS00525 | -
GMPS2: GMP synthase | ATP + L-Glutamine + H2O + Xanthosine 5'-phosphate → AMP + L-Glutamate + GMP + 2 H+ + Diphosphate | cytosol | 6.3.5.2 | ALW85_RS00520 | -
GK2: Guanylate kinase  GMPdATP | DATP + GMP ⇌ DADP + GDP | cytosol | 2.7.4.8 | ALW85_RS11780 | -
GMPS: GMP synthase | ATP + Ammonium + Xanthosine 5'-phosphate → AMP + GMP + 2 H+ + Diphosphate | cytosol | 6.3.5.2 | ALW85_RS00520 | -
OMPDC: Orotidine-5'-phosphate decarboxylase | H+ + Orotidine 5'-phosphate → CO2 + UMP | cytosol | 4.1.1.23 | ALW85_RS10190 | -
PRASCSi: Phosphoribosylaminoimidazolesuccinocarboxamide synthase | 5-amino-1-(5-phospho-D-ribosyl)imidazole-4-carboxylate + L-Aspartate + ATP ⇌ (S)-2-[5-Amino-1-(5-phospho-D-ribosyl)imidazole-4-carboxamido]succinate + ADP + H+ + Phosphate | cytosol | 6.3.2.6 | ALW85_RS04530 | -
ADSL2r: Adenylosuccinate lyase | (S)-2-[5-Amino-1-(5-phospho-D-ribosyl)imidazole-4-carboxamido]succinate → 5-Amino-1-(5-Phospho-D-ribosyl)imidazole-4-carboxamide + Fumarate | cytosol | 4.3.2.2 | ALW85_RS10150 | -
AIRC3: Phosphoribosylaminoimidazole carboxylase (mutase rxn) | 5-amino-1-(5-phospho-D-ribosyl)imidazole-4-carboxylate ⇌ 5-phosphoribosyl-5-carboxyaminoimidazole | cytosol | 5.4.99.18 | ALW85_RS04540 | -
DHORD2: Dihydoorotic acid dehydrogenase (quinone8) | (S)-Dihydroorotate + Ubiquinone-8 → Orotate + Ubiquinol-8 | cytosol | - | ALW85_RS11605 | -